One subsystem of AGORA2 Escherichia coli KTE33, a genome-scale metabolic model of Escherichia coli KTE33, version 2.01: 5 reactions and 3 genes.

1. GD1b synthase
   CMP-N-acetyl-beta-neuraminate(2-) + ganglioside GM1 <-> CMP + GD1b + H+  (cytosol)
   Genes: WP_000347246.1 or WEW_RS09155

2. GD2 synthase
   N-Acetyl-D-galactosaminyl-1,4-beta-N-acetylneuraminyl-2,3-alpha-D- galactosyl-1,4-beta-D-glucosylceramide + CMP-N-acetyl-beta-neuraminate(2-) <-> CMP + GD2 + H+  (cytosol)
   Genes: WP_000347246.1 or WEW_RS09155

3. GQ1 synthase
   CMP-N-acetyl-beta-neuraminate(2-) + GT1a <-> CMP + GQ1 + H+  (cytosol)
   Genes: WP_000347246.1 or WEW_RS09155

4. GT1b synthase
   CMP-N-acetyl-beta-neuraminate(2-) + N-acetylneuraminosyl-D-galactosyl-N-acetyl-D-galactosaminyl-(N-acetylneuraminosyl)-D-galactosyl-D-glucosylceramide dianion <-> CMP + GT1b + H+  (cytosol)
   Genes: WEW_RS09155 or WP_000347246.1

5. Sialidase, Cytosol (Neu2)
   GT1b + H2O -> N-acetylneuraminate + GD1b  (cytosol)
   Genes: WP_000871476.1

Genes: WP_000347246.1, WEW_RS09155, WP_000871476.1

Subsystem: O-glycan degradation